One subsystem of Lactobacillus plantarum WJL (Tjmoutinho/Lactobacillus), a genome-scale metabolic model of Lactiplantibacillus plantarum WJL: 107 reactions and 119 genes.
The model file names no subsystems; reactions are grouped by the subsystem or pathway that their identifiers have in BiGG, VMH, KEGG or MetaCyc, so a group may be only a fragment of its pathway.

reaction | equation | compartment | EC | gene rule | PMID
hydrogenase (ubiquinone-8: 2 protons) | 2 H+ [cytosol] + H2 [cytosol] + Ubiquinone-8 [cytosol] => 2 H+ [extracellular] + Ubiquinol-8 [cytosol] | several | 1.18.99.1 | 1350466_._4_._peg_._3287 | -
L-methionine R-oxide transport via ABC system | H2O [cytosol] + ATP [cytosol] + L-methionine R-oxide [extracellular] => ADP [cytosol] + Phosphate [cytosol] + H+ [cytosol] + L-methionine R-oxide [cytosol] | several | - | (1350466_._4_._peg_._1088 or 1350466_._4_._peg_._29 or 1350466_._4_._peg_._568) and (1350466_._4_._peg_._1089 or 1350466_._4_._peg_._28 or 1350466_._4_._peg_._567) | -
Lead (Pb+2) ABC transporter | H2O [cytosol] + ATP [cytosol] + Pb [cytosol] => ADP [cytosol] + Phosphate [cytosol] + H+ [cytosol] + Pb [extracellular] | several | - | 1350466_._4_._peg_._1681 or 1350466_._4_._peg_._1915 or 1350466_._4_._peg_._1944 | -
glycine transport in/out via proton symport | Glycine [extracellular] + H+ [extracellular] <=> Glycine [cytosol] + H+ [cytosol] | several | 2.A.3.1.- | 1350466_._4_._peg_._1924 or 1350466_._4_._peg_._626 or 1350466_._4_._peg_._989 | -
oligopeptide-transporting ATPase | H2O [cytosol] + ATP [cytosol] + L-alanylglycine [extracellular] => ADP [cytosol] + Phosphate [cytosol] + H+ [cytosol] + L-alanylglycine [cytosol] | several | 3.6.3.23, 3.A.1.5.- | 1350466_._4_._peg_._3479 or 1350466_._4_._peg_._3477 or 1350466_._4_._peg_._3478 or (1350466_._4_._peg_._2210 or 1350466_._4_._peg_._2231 or 1350466_._4_._peg_._2316 or 1350466_._4_._peg_._2409 or 1350466_._4_._peg_._2410 or 1350466_._4_._peg_._2696 or 1350466_._4_._peg_._2931 or 1350466_._4_._peg_._3475) | -
Dipeptide transport via ABC system (ala-thr) | H2O [cytosol] + ATP [cytosol] + ala-L-Thr-L [extracellular] => ADP [cytosol] + Phosphate [cytosol] + H+ [cytosol] + ala-L-Thr-L [cytosol] | several | 3.A.1.5.- | 1350466_._4_._peg_._3479 or 1350466_._4_._peg_._3477 or 1350466_._4_._peg_._3478 or (1350466_._4_._peg_._2210 or 1350466_._4_._peg_._2231 or 1350466_._4_._peg_._2316 or 1350466_._4_._peg_._2409 or 1350466_._4_._peg_._2410 or 1350466_._4_._peg_._2696 or 1350466_._4_._peg_._2931 or 1350466_._4_._peg_._3475) | -
Dipeptide transport via ABC system (ala-glu) | H2O [cytosol] + ATP [cytosol] + ala-L-glu-L [extracellular] => ADP [cytosol] + Phosphate [cytosol] + H+ [cytosol] + ala-L-glu-L [cytosol] | several | 3.A.1.5.- | 1350466_._4_._peg_._3479 or 1350466_._4_._peg_._3477 or 1350466_._4_._peg_._3478 or (1350466_._4_._peg_._2210 or 1350466_._4_._peg_._2231 or 1350466_._4_._peg_._2316 or 1350466_._4_._peg_._2409 or 1350466_._4_._peg_._2410 or 1350466_._4_._peg_._2696 or 1350466_._4_._peg_._2931 or 1350466_._4_._peg_._3475) | -
salicin transport via PEP:Pyr PTS | Phosphoenolpyruvate [cytosol] + Salicin [extracellular] <=> Pyruvate [cytosol] + Salicin-6P [cytosol] | several | - | (1350466_._4_._peg_._2057 or 1350466_._4_._peg_._2061 or 1350466_._4_._peg_._280 or 1350466_._4_._peg_._3022) and (1350466_._4_._peg_._2057 or 1350466_._4_._peg_._2061 or 1350466_._4_._peg_._3022) and (1350466_._4_._peg_._2057 or 1350466_._4_._peg_._2061 or 1350466_._4_._peg_._3022) and 1350466_._4_._peg_._3485 | -
D-glucosamine transport via PEP:Pyr PTS | Phosphoenolpyruvate [cytosol] + GLUM [extracellular] <=> Pyruvate [cytosol] + D-Glucosamine phosphate [cytosol] | several | - | 1350466_._4_._peg_._3485 | -
D-fructose transport via PEP:Pyr PTS | Phosphoenolpyruvate [cytosol] + D-Fructose [extracellular] <=> Pyruvate [cytosol] + D-fructose-1-phosphate [cytosol] | several | - | 1350466_._4_._peg_._3485 and 1350466_._4_._peg_._861 and 1350466_._4_._peg_._861 and 1350466_._4_._peg_._861 | -
mannitol transport via PEP:Pyr PTS | Phosphoenolpyruvate [cytosol] + D-Mannitol [extracellular] <=> Pyruvate [cytosol] + D-mannitol-1-phosphate [cytosol] | several | - | 1350466_._4_._peg_._2436 and 1350466_._4_._peg_._2436 and 1350466_._4_._peg_._2438 and 1350466_._4_._peg_._3485 | -
maltose transport via PEP:Pyr PTS | Phosphoenolpyruvate [cytosol] + Maltose [extracellular] <=> Pyruvate [cytosol] + maltose-6-phosphate [cytosol] | several | - | 1350466_._4_._peg_._3485 | -
sucrose transport via PEP:Pyr PTS | Phosphoenolpyruvate [cytosol] + Sucrose [extracellular] <=> Pyruvate [cytosol] + 6-Phosphosucrose [cytosol] | several | - | (1350466_._4_._peg_._1822 or 1350466_._4_._peg_._2398) and (1350466_._4_._peg_._1822 or 1350466_._4_._peg_._2398) and 1350466_._4_._peg_._3485 | -
Galactitol transport via PEP:Pyr PTS | Phosphoenolpyruvate [cytosol] + Dulcose [extracellular] <=> Pyruvate [cytosol] + Galactitol 1-phosphate [cytosol] | several | - | 1350466_._4_._peg_._2078 and 1350466_._4_._peg_._2079 and 1350466_._4_._peg_._3485 | -
N-Acetyl-D-glucosamine transport via PEP:Pyr PTS | Phosphoenolpyruvate [cytosol] + N-Acetyl-D-glucosamine [extracellular] <=> Pyruvate [cytosol] + N-Acetyl-D-glucosamine 6-phosphate [cytosol] | several | - | (1350466_._4_._peg_._1238 or 1350466_._4_._peg_._1609) and (1350466_._4_._peg_._1238 or 1350466_._4_._peg_._1609) and 1350466_._4_._peg_._3485 | -
arbutin transport via PEP:Pyr PTS | Phosphoenolpyruvate [cytosol] + Ursin [extracellular] <=> Pyruvate [cytosol] + Arbutin-6P [cytosol] | several | - | (1350466_._4_._peg_._2057 or 1350466_._4_._peg_._2061 or 1350466_._4_._peg_._280 or 1350466_._4_._peg_._3022) and (1350466_._4_._peg_._2057 or 1350466_._4_._peg_._2061 or 1350466_._4_._peg_._3022) and (1350466_._4_._peg_._2057 or 1350466_._4_._peg_._2061 or 1350466_._4_._peg_._3022) and 1350466_._4_._peg_._3485 | -
D-sorbitol transport via PEP:Pyr PTS | Phosphoenolpyruvate [cytosol] + Sorbitol [extracellular] <=> Pyruvate [cytosol] + Sorbitol 6-phosphate [cytosol] | several | - | 1350466_._4_._peg_._2181 and 1350466_._4_._peg_._2183 and 1350466_._4_._peg_._3485 | -
D-mannose transport via PEP:Pyr PTS | Phosphoenolpyruvate [cytosol] + D-Mannose [extracellular] <=> Pyruvate [cytosol] + D-mannose-6-phosphate [cytosol] | several | - | (1350466_._4_._peg_._163 or 1350466_._4_._peg_._2744) or ((1350466_._4_._peg_._161 or 1350466_._4_._peg_._2742 or 1350466_._4_._peg_._2747 or 1350466_._4_._peg_._2748) and (1350466_._4_._peg_._161 or 1350466_._4_._peg_._2742 or 1350466_._4_._peg_._2747 or 1350466_._4_._peg_._2748) and (1350466_._4_._peg_._162 or 1350466_._4_._peg_._2743) and 1350466_._4_._peg_._3485) | -
D-glucose transport via PEP:Pyr PTS | D-Glucose [extracellular] + Phosphoenolpyruvate [cytosol] <=> Pyruvate [cytosol] + D-glucose-6-phosphate [cytosol] | several | - | 1350466_._4_._peg_._3485 | -
trehalose transport via PEP:Pyr PTS | Phosphoenolpyruvate [cytosol] + TRHL [extracellular] <=> Pyruvate [cytosol] + Trehalose 6-phosphate [cytosol] | several | - | (1350466_._4_._peg_._1841 or 1350466_._4_._peg_._2466 or 1350466_._4_._peg_._2467) and (1350466_._4_._peg_._1841 or 1350466_._4_._peg_._2466 or 1350466_._4_._peg_._2467) and 1350466_._4_._peg_._3485 | -
cellobiose transport via PEP:Pyr PTS | Phosphoenolpyruvate [cytosol] + CELB [extracellular] <=> Pyruvate [cytosol] + cellobiose 6-phoshate [cytosol] | several | - | ((1350466_._4_._peg_._1440 or 1350466_._4_._peg_._279) and (1350466_._4_._peg_._1644 or 1350466_._4_._peg_._1748 or 1350466_._4_._peg_._2052 or 1350466_._4_._peg_._2450 or 1350466_._4_._peg_._2483 or 1350466_._4_._peg_._2616 or 1350466_._4_._peg_._2617 or 1350466_._4_._peg_._2620 or 1350466_._4_._peg_._281 or 1350466_._4_._peg_._3311)) or (1350466_._4_._peg_._1441 or 1350466_._4_._peg_._1643 or 1350466_._4_._peg_._280) | -
Cadmium-translocating P-type ATPase | H2O [cytosol] + ATP [cytosol] + Cd2+ [cytosol] => ADP [cytosol] + Phosphate [cytosol] + H+ [cytosol] + Cd2+ [extracellular] | several | 3.6.3.3, 3.6.3.46, 3.A.3.-.- | 1350466_._4_._peg_._1681 or 1350466_._4_._peg_._1915 or 1350466_._4_._peg_._1944 | -
ATP phosphohydrolase (glycerol-3-phosphate-importing) | H2O [cytosol] + ATP [cytosol] + Glycerol-3-phosphate [extracellular] => ADP [cytosol] + Phosphate [cytosol] + H+ [cytosol] + Glycerol-3-phosphate [cytosol] | several | 3.6.3.20, 7.6.2.j | 1350466_._4_._peg_._228 or 1350466_._4_._peg_._227 | -
H2Ot5 | H2O [cytosol] => H2O [extracellular] | several | - | - | -
Na+/glutamate symport | L-Glutamate [extracellular] + Na+ [extracellular] <=> L-Glutamate [cytosol] + Na+ [cytosol] | several | - | 1350466_._4_._peg_._1473 | -
L-arabinose transport via proton symport | H+ [extracellular] + L-Arabinose [extracellular] <=> H+ [cytosol] + L-Arabinose [cytosol] | several | - | 1350466_._4_._peg_._2089 | -
oligopeptide-transporting ATPase | H2O [cytosol] + ATP [cytosol] + Cys-Gly [extracellular] => ADP [cytosol] + Phosphate [cytosol] + H+ [cytosol] + Cys-Gly [cytosol] | several | 3.6.3.23, 3.A.1.5.- | 1350466_._4_._peg_._3479 or 1350466_._4_._peg_._3477 or 1350466_._4_._peg_._3478 or (1350466_._4_._peg_._2210 or 1350466_._4_._peg_._2231 or 1350466_._4_._peg_._2316 or 1350466_._4_._peg_._2409 or 1350466_._4_._peg_._2410 or 1350466_._4_._peg_._2696 or 1350466_._4_._peg_._2931 or 1350466_._4_._peg_._3475) | -
D-gluconate transport via proton symport, reversible | H+ [extracellular] + GLCN [extracellular] <=> H+ [cytosol] + GLCN [cytosol] | several | - | 1350466_._4_._peg_._3464 | -
Ammonia transport via diffusion | NH3 [extracellular] <=> NH3 [cytosol] | several | - | 1350466_._4_._peg_._2545 | -
iron (II) transport via ABC system | H2O [cytosol] + ATP [cytosol] + Fe2+ [extracellular] => ADP [cytosol] + Phosphate [cytosol] + H+ [cytosol] + Fe2+ [cytosol] | several | - | 1350466_._4_._peg_._341 | -
oligopeptide-transporting ATPase | H2O [cytosol] + ATP [cytosol] + Gly-Met [extracellular] => ADP [cytosol] + Phosphate [cytosol] + H+ [cytosol] + Gly-Met [cytosol] | several | 3.6.3.23, 3.A.1.5.- | 1350466_._4_._peg_._3479 or 1350466_._4_._peg_._3477 or 1350466_._4_._peg_._3478 or (1350466_._4_._peg_._2210 or 1350466_._4_._peg_._2231 or 1350466_._4_._peg_._2316 or 1350466_._4_._peg_._2409 or 1350466_._4_._peg_._2410 or 1350466_._4_._peg_._2696 or 1350466_._4_._peg_._2931 or 1350466_._4_._peg_._3475) | -
phosphate-transporting ATPase | H2O [cytosol] + ATP [cytosol] + Phosphate [extracellular] <=> ADP [cytosol] + 2 Phosphate [cytosol] + H+ [cytosol] | several | 3.6.3.27, 3.A.1.7.-, 7.3.2.1 | (1350466_._4_._peg_._2880 or 1350466_._4_._peg_._2890) and (1350466_._4_._peg_._2893 or 1350466_._4_._peg_._2894) and 1350466_._4_._peg_._2891 and 1350466_._4_._peg_._2892 | -
nonpolar-amino-acid-transporting ATPase | H2O [cytosol] + ATP [cytosol] + L-Methionine [extracellular] => ADP [cytosol] + Phosphate [cytosol] + L-Methionine [cytosol] + H+ [cytosol] | several | 3.6.3.22 | (1350466_._4_._peg_._1088 or 1350466_._4_._peg_._29 or 1350466_._4_._peg_._568) and (1350466_._4_._peg_._1089 or 1350466_._4_._peg_._28 or 1350466_._4_._peg_._567) | -
cytochrome oxidase bo3 (ubiquinol-8: 2.5 protons) | 0.5 O2 [cytosol] + 2.5 H+ [cytosol] + Ubiquinol-8 [cytosol] => H2O [cytosol] + 2.5 H+ [extracellular] + Ubiquinone-8 [cytosol] | several | - | 1350466_._4_._peg_._3287 and 1350466_._4_._peg_._3288 | -
Choline ABC transport | H2O [cytosol] + ATP [cytosol] + Choline sulfate [extracellular] => ADP [cytosol] + Phosphate [cytosol] + H+ [cytosol] + Choline sulfate [cytosol] | several | - | 1350466_._4_._peg_._439 | -
zinc transport via ABC system | H2O [cytosol] + ATP [cytosol] + Zn2+ [extracellular] => ADP [cytosol] + Phosphate [cytosol] + Zn2+ [cytosol] + H+ [cytosol] | several | 3.A.1.15.-, 7.2.2.s | 1350466_._4_._peg_._2642 | -
choline transport via ABC system | H2O [cytosol] + ATP [cytosol] + Choline [extracellular] => ADP [cytosol] + Phosphate [cytosol] + H+ [cytosol] + Choline [cytosol] | several | - | 1350466_._4_._peg_._439 | -
oligopeptide-transporting ATPase | H2O [cytosol] + ATP [cytosol] + ala-L-asp-L [extracellular] => ADP [cytosol] + Phosphate [cytosol] + H+ [cytosol] + ala-L-asp-L [cytosol] | several | 3.6.3.23, 3.A.1.5.- | 1350466_._4_._peg_._3479 or 1350466_._4_._peg_._3477 or 1350466_._4_._peg_._3478 or (1350466_._4_._peg_._2210 or 1350466_._4_._peg_._2231 or 1350466_._4_._peg_._2316 or 1350466_._4_._peg_._2409 or 1350466_._4_._peg_._2410 or 1350466_._4_._peg_._2696 or 1350466_._4_._peg_._2931 or 1350466_._4_._peg_._3475) | -
Gly-Phe ABC transporters | H2O [cytosol] + ATP [cytosol] + Gly-Phe [extracellular] => ADP [cytosol] + Phosphate [cytosol] + H+ [cytosol] + Gly-Phe [cytosol] | several | 3.A.1.5.- | 1350466_._4_._peg_._3479 or 1350466_._4_._peg_._3477 or 1350466_._4_._peg_._3478 or (1350466_._4_._peg_._2210 or 1350466_._4_._peg_._2231 or 1350466_._4_._peg_._2316 or 1350466_._4_._peg_._2409 or 1350466_._4_._peg_._2410 or 1350466_._4_._peg_._2696 or 1350466_._4_._peg_._2931 or 1350466_._4_._peg_._3475) | -
D-serine transport via proton symport | H+ [extracellular] + D-Serine [extracellular] <=> H+ [cytosol] + D-Serine [cytosol] | several | 2.A.3.1.- | 1350466_._4_._peg_._1924 or 1350466_._4_._peg_._626 or 1350466_._4_._peg_._989 | -
SERt2 | L-Serine [extracellular] + H+ [extracellular] <=> L-Serine [cytosol] + H+ [cytosol] | several | 2.A.42.-.- | (1350466_._4_._peg_._1924 or 1350466_._4_._peg_._626 or 1350466_._4_._peg_._989) or 1350466_._4_._peg_._2665 | -
D-xylose transport in via proton symport | H+ [extracellular] + Xylose [extracellular] <=> H+ [cytosol] + Xylose [cytosol] | several | - | 1350466_._4_._peg_._2089 or (1350466_._4_._peg_._2529 or 1350466_._4_._peg_._3110) | -
ferrichrome transport via ABC system | H2O [cytosol] + ATP [cytosol] + Ferrichrome [extracellular] => ADP [cytosol] + Phosphate [cytosol] + H+ [cytosol] + Ferrichrome [cytosol] | several | - | 1350466_._4_._peg_._1724 | -
D-methionine transport via ABC system | H2O [cytosol] + ATP [cytosol] + D-Methionine [extracellular] => ADP [cytosol] + Phosphate [cytosol] + H+ [cytosol] + D-Methionine [cytosol] | several | 7.4.2.j | (1350466_._4_._peg_._1088 or 1350466_._4_._peg_._29 or 1350466_._4_._peg_._568) and (1350466_._4_._peg_._1089 or 1350466_._4_._peg_._28 or 1350466_._4_._peg_._567) | -
Butyro-betaine ABC transport | H2O [cytosol] + ATP [cytosol] + Butyro-betaine [extracellular] => ADP [cytosol] + Phosphate [cytosol] + H+ [cytosol] + Butyro-betaine [cytosol] | several | - | 1350466_._4_._peg_._2560 and 1350466_._4_._peg_._2560 and 1350466_._4_._peg_._2561 | -
Gly-Cys ABC transporters | H2O [cytosol] + ATP [cytosol] + Gly-Cys [extracellular] => ADP [cytosol] + Phosphate [cytosol] + H+ [cytosol] + Gly-Cys [cytosol] | several | 3.A.1.5.- | 1350466_._4_._peg_._3479 or 1350466_._4_._peg_._3477 or 1350466_._4_._peg_._3478 or (1350466_._4_._peg_._2210 or 1350466_._4_._peg_._2231 or 1350466_._4_._peg_._2316 or 1350466_._4_._peg_._2409 or 1350466_._4_._peg_._2410 or 1350466_._4_._peg_._2696 or 1350466_._4_._peg_._2931 or 1350466_._4_._peg_._3475) | -
Xanthine ion-coupled transport | H+ [extracellular] + XAN [extracellular] <=> H+ [cytosol] + XAN [cytosol] | several | 2.A.40.-.- | 1350466_._4_._peg_._1378 | -
oligopeptide-transporting ATPase | H2O [cytosol] + ATP [cytosol] + Gly-Gln [extracellular] => ADP [cytosol] + Phosphate [cytosol] + H+ [cytosol] + Gly-Gln [cytosol] | several | 3.6.3.23, 3.A.1.5.- | 1350466_._4_._peg_._3479 or 1350466_._4_._peg_._3477 or 1350466_._4_._peg_._3478 or (1350466_._4_._peg_._2210 or 1350466_._4_._peg_._2231 or 1350466_._4_._peg_._2316 or 1350466_._4_._peg_._2409 or 1350466_._4_._peg_._2410 or 1350466_._4_._peg_._2696 or 1350466_._4_._peg_._2931 or 1350466_._4_._peg_._3475) | -
allantoin transport in via proton symport | H+ [extracellular] + Allantoin [extracellular] <=> H+ [cytosol] + Allantoin [cytosol] | several | - | 1350466_._4_._peg_._1952 | -
riboflavin transport in via proton symport | H+ [extracellular] + Riboflavin [extracellular] <=> H+ [cytosol] + Riboflavin [cytosol] | several | - | 1350466_._4_._peg_._689 | -
D-alanine transport via proton symport | H+ [extracellular] + D-Alanine [extracellular] <=> H+ [cytosol] + D-Alanine [cytosol] | several | 2.A.3.1.- | (1350466_._4_._peg_._1924 or 1350466_._4_._peg_._626 or 1350466_._4_._peg_._989) or (1350466_._4_._peg_._1924 or 1350466_._4_._peg_._626 or 1350466_._4_._peg_._989) | -
D-galactose transport in via proton symport | H+ [extracellular] + Galactose [extracellular] <=> H+ [cytosol] + Galactose [cytosol] | several | - | 1350466_._4_._peg_._2089 | -
cytosine transport in via proton symport | H+ [extracellular] + Cytosine [extracellular] <=> H+ [cytosol] + Cytosine [cytosol] | several | - | 1350466_._4_._peg_._1952 | -
Na+/malate symporter | L-Malate [extracellular] + Na+ [extracellular] <=> L-Malate [cytosol] + Na+ [cytosol] | several | - | 1350466_._4_._peg_._2284 or 1350466_._4_._peg_._3267 | -
a-ketoglutarate/malate translocator, extracellular | 2-Oxoglutarate [cytosol] + L-Malate [extracellular] <=> 2-Oxoglutarate [extracellular] + L-Malate [cytosol] | several | - | 1350466_._4_._peg_._3256 | -
Transport of a-ketoglutarate, extracellular | 2-Oxoglutarate [extracellular] + H+ [extracellular] <=> 2-Oxoglutarate [cytosol] + H+ [cytosol] | several | 2.A.1.6.- | 1350466_._4_._peg_._2284 or 1350466_._4_._peg_._3267 | -
Maltose permease MAL31 | H+ [extracellular] + L-Malate [extracellular] <=> H+ [cytosol] + L-Malate [cytosol] | several | 2.A.56.-.- | 1350466_._4_._peg_._2284 or 1350466_._4_._peg_._3267 | -
Thiamine transporter | H+ [extracellular] + Thiamin [extracellular] <=> H+ [cytosol] + Thiamin [cytosol] | several | - | 1350466_._4_._peg_._1952 | -
L-lactate reversible transport via proton symport | H+ [extracellular] + L-Lactate [extracellular] <=> H+ [cytosol] + L-Lactate [cytosol] | several | - | 1350466_._4_._peg_._630 | -
L-lysine reversible transport via proton symport | L-Lysine [extracellular] + H+ [extracellular] <=> L-Lysine [cytosol] + H+ [cytosol] | several | - | 1350466_._4_._peg_._3135 | -
Glycine betaine transport via ABC system | H2O [cytosol] + ATP [cytosol] + BET [extracellular] => ADP [cytosol] + Phosphate [cytosol] + H+ [cytosol] + BET [cytosol] | several | 3.A.1.12.- | (1350466_._4_._peg_._2560 and 1350466_._4_._peg_._2560 and 1350466_._4_._peg_._2561) or 1350466_._4_._peg_._2561 | -
Gly-Try ABC transporters | H2O [cytosol] + ATP [cytosol] + Gly-Tyr [extracellular] => ADP [cytosol] + Phosphate [cytosol] + H+ [cytosol] + Gly-Tyr [cytosol] | several | 3.A.1.5.- | 1350466_._4_._peg_._3479 or 1350466_._4_._peg_._3477 or 1350466_._4_._peg_._3478 or (1350466_._4_._peg_._2210 or 1350466_._4_._peg_._2231 or 1350466_._4_._peg_._2316 or 1350466_._4_._peg_._2409 or 1350466_._4_._peg_._2410 or 1350466_._4_._peg_._2696 or 1350466_._4_._peg_._2931 or 1350466_._4_._peg_._3475) | -
ATP phosphohydrolase (ferric-ion-transporting) | H2O [cytosol] + ATP [cytosol] + fe3 [extracellular] => ADP [cytosol] + Phosphate [cytosol] + H+ [cytosol] + fe3 [cytosol] | several | 3.6.3.30, 7.2.2.e | - | -
Proton sodium antiport | H+ [cytosol] + Na+ [extracellular] <=> H+ [extracellular] + Na+ [cytosol] | several | - | (1350466_._4_._peg_._1481 or 1350466_._4_._peg_._2096 or 1350466_._4_._peg_._2586) or (1350466_._4_._peg_._1299 or 1350466_._4_._peg_._1351 or 1350466_._4_._peg_._2960 or 1350466_._4_._peg_._3038) or (1350466_._4_._peg_._1299 or 1350466_._4_._peg_._1351 or 1350466_._4_._peg_._2960 or 1350466_._4_._peg_._3038) | -
manganese transport in via proton symport | Mn2+ [extracellular] + H+ [extracellular] => Mn2+ [cytosol] + H+ [cytosol] | several | 2.A.55.-.- | 1350466_._4_._peg_._140 or 1350466_._4_._peg_._1629 or 1350466_._4_._peg_._203 or 1350466_._4_._peg_._2473 | -
cobalt transport in/out via permease (no H+) | Co2+ [cytosol] <=> Co2+ [extracellular] | several | - | 1350466_._4_._peg_._957 | -
arsenobetaine transport in via ABC system | H2O [cytosol] + ATP [cytosol] + ARSENOBETAINE [extracellular] => ADP [cytosol] + Phosphate [cytosol] + H+ [cytosol] + ARSENOBETAINE [cytosol] | several | - | 1350466_._4_._peg_._2560 and 1350466_._4_._peg_._2560 and 1350466_._4_._peg_._2561 | -
L-methionine S-oxide transport via ABC system | H2O [cytosol] + ATP [cytosol] + L-Methionine S-oxide [extracellular] => ADP [cytosol] + Phosphate [cytosol] + H+ [cytosol] + L-Methionine S-oxide [cytosol] | several | - | (1350466_._4_._peg_._1088 or 1350466_._4_._peg_._29 or 1350466_._4_._peg_._568) and (1350466_._4_._peg_._1089 or 1350466_._4_._peg_._28 or 1350466_._4_._peg_._567) | -
Mercury (Hg+2) ABC transporter | H2O [cytosol] + ATP [cytosol] + Hg2+ [cytosol] => ADP [cytosol] + Phosphate [cytosol] + H+ [cytosol] + Hg2+ [extracellular] | several | - | 1350466_._4_._peg_._1681 or 1350466_._4_._peg_._1915 or 1350466_._4_._peg_._1944 | -
oligopeptide-transporting ATPase | H2O [cytosol] + ATP [cytosol] + Ala-Leu [extracellular] => ADP [cytosol] + Phosphate [cytosol] + H+ [cytosol] + Ala-Leu [cytosol] | several | 3.6.3.23, 3.A.1.5.- | 1350466_._4_._peg_._3479 or 1350466_._4_._peg_._3477 or 1350466_._4_._peg_._3478 or (1350466_._4_._peg_._2210 or 1350466_._4_._peg_._2231 or 1350466_._4_._peg_._2316 or 1350466_._4_._peg_._2409 or 1350466_._4_._peg_._2410 or 1350466_._4_._peg_._2696 or 1350466_._4_._peg_._2931 or 1350466_._4_._peg_._3475) | -
oligopeptide-transporting ATPase | H2O [cytosol] + ATP [cytosol] + gly-asp-L [extracellular] => ADP [cytosol] + Phosphate [cytosol] + H+ [cytosol] + gly-asp-L [cytosol] | several | 3.6.3.23 | 1350466_._4_._peg_._3479 or 1350466_._4_._peg_._3477 or 1350466_._4_._peg_._3478 or (1350466_._4_._peg_._2210 or 1350466_._4_._peg_._2231 or 1350466_._4_._peg_._2316 or 1350466_._4_._peg_._2409 or 1350466_._4_._peg_._2410 or 1350466_._4_._peg_._2696 or 1350466_._4_._peg_._2931 or 1350466_._4_._peg_._3475) | -
cytochrome oxidase bd (menaquinol-8: 2 protons) | 0.5 O2 [cytosol] + 2 H+ [cytosol] + Menaquinol 8 [cytosol] => H2O [cytosol] + 2 H+ [extracellular] + Menaquinone 8 [cytosol] | several | - | 1350466_._4_._peg_._3287 or 1350466_._4_._peg_._3288 | -
monosaccharide-transporting ATPase | H2O [cytosol] + ATP [cytosol] + D-Ribose [extracellular] => ADP [cytosol] + Phosphate [cytosol] + H+ [cytosol] + D-Ribose [cytosol] | several | 3.6.3.17 | 1350466_._4_._peg_._2187 | -
Hypoxanthine ion-coupled transport | H+ [extracellular] + HYXN [extracellular] <=> H+ [cytosol] + HYXN [cytosol] | several | - | 1350466_._4_._peg_._1380 or 1350466_._4_._peg_._2991 | -
Crotono-betaine ABC transport | H2O [cytosol] + ATP [cytosol] + crotonobetaine [extracellular] => ADP [cytosol] + Phosphate [cytosol] + H+ [cytosol] + crotonobetaine [cytosol] | several | - | 1350466_._4_._peg_._2560 and 1350466_._4_._peg_._2560 and 1350466_._4_._peg_._2561 | -
Dipeptide transport via ABC system (gly-pro-L) | H2O [cytosol] + ATP [cytosol] + gly-pro-L [extracellular] => ADP [cytosol] + Phosphate [cytosol] + H+ [cytosol] + gly-pro-L [cytosol] | several | 3.A.1.5.- | 1350466_._4_._peg_._3479 or 1350466_._4_._peg_._3477 or 1350466_._4_._peg_._3478 or (1350466_._4_._peg_._2210 or 1350466_._4_._peg_._2231 or 1350466_._4_._peg_._2316 or 1350466_._4_._peg_._2409 or 1350466_._4_._peg_._2410 or 1350466_._4_._peg_._2696 or 1350466_._4_._peg_._2931 or 1350466_._4_._peg_._3475) | -
Gly-Leu ABC transporters | H2O [cytosol] + ATP [cytosol] + Gly-Leu [extracellular] => ADP [cytosol] + Phosphate [cytosol] + H+ [cytosol] + Gly-Leu [cytosol] | several | 3.A.1.5.- | 1350466_._4_._peg_._3479 or 1350466_._4_._peg_._3477 or 1350466_._4_._peg_._3478 or (1350466_._4_._peg_._2210 or 1350466_._4_._peg_._2231 or 1350466_._4_._peg_._2316 or 1350466_._4_._peg_._2409 or 1350466_._4_._peg_._2410 or 1350466_._4_._peg_._2696 or 1350466_._4_._peg_._2931 or 1350466_._4_._peg_._3475) | -
Biotin ABC transporter | H2O [cytosol] + ATP [cytosol] + BIOT [extracellular] => ADP [cytosol] + Phosphate [cytosol] + H+ [cytosol] + BIOT [cytosol] | several | - | 1350466_._4_._peg_._2534 | -
ABC-type manganese permease complex | H2O [cytosol] + ATP [cytosol] + Mn2+ [extracellular] => ADP [cytosol] + Phosphate [cytosol] + Mn2+ [cytosol] + H+ [cytosol] | several | 3.6.3.35, 3.A.1.15.-, 7.2.2.c | 1350466_._4_._peg_._3262 and 1350466_._4_._peg_._3263 and 1350466_._4_._peg_._3264 | -
O2 transport via diffusion | O2 [extracellular] <=> O2 [cytosol] | several | - | - | -
Dipeptide transport via ABC system (gly-glu) | H2O [cytosol] + ATP [cytosol] + gly-glu-L [extracellular] => ADP [cytosol] + Phosphate [cytosol] + H+ [cytosol] + gly-glu-L [cytosol] | several | - | 1350466_._4_._peg_._3479 or 1350466_._4_._peg_._3477 or 1350466_._4_._peg_._3478 or (1350466_._4_._peg_._2210 or 1350466_._4_._peg_._2231 or 1350466_._4_._peg_._2316 or 1350466_._4_._peg_._2409 or 1350466_._4_._peg_._2410 or 1350466_._4_._peg_._2696 or 1350466_._4_._peg_._2931 or 1350466_._4_._peg_._3475) | -
oligopeptide-transporting ATPase | H2O [cytosol] + ATP [cytosol] + Ala-Gln [extracellular] => ADP [cytosol] + Phosphate [cytosol] + H+ [cytosol] + Ala-Gln [cytosol] | several | 3.6.3.23, 3.A.1.5.- | 1350466_._4_._peg_._3479 or 1350466_._4_._peg_._3477 or 1350466_._4_._peg_._3478 or (1350466_._4_._peg_._2210 or 1350466_._4_._peg_._2231 or 1350466_._4_._peg_._2316 or 1350466_._4_._peg_._2409 or 1350466_._4_._peg_._2410 or 1350466_._4_._peg_._2696 or 1350466_._4_._peg_._2931 or 1350466_._4_._peg_._3475) | -
Uracil permease | H+ [extracellular] + Uracil [extracellular] <=> H+ [cytosol] + Uracil [cytosol] | several | 2.A.40.-.- | 1350466_._4_._peg_._1952 or 1350466_._4_._peg_._1106 | -
ATP phosphohydrolase (polar-amino-acid-importing) | H2O [cytosol] + ATP [cytosol] + L-Glutamine [extracellular] => ADP [cytosol] + Phosphate [cytosol] + L-Glutamine [cytosol] + H+ [cytosol] | several | 3.6.3.21, 7.4.2.1 | 1350466_._4_._peg_._3016 | -
Dipeptide transport via ABC system (met-ala) | H2O [cytosol] + ATP [cytosol] + met-L-ala-L [extracellular] => ADP [cytosol] + Phosphate [cytosol] + H+ [cytosol] + met-L-ala-L [cytosol] | several | 3.A.1.5.- | 1350466_._4_._peg_._3479 or 1350466_._4_._peg_._3477 or 1350466_._4_._peg_._3478 or (1350466_._4_._peg_._2210 or 1350466_._4_._peg_._2231 or 1350466_._4_._peg_._2316 or 1350466_._4_._peg_._2409 or 1350466_._4_._peg_._2410 or 1350466_._4_._peg_._2696 or 1350466_._4_._peg_._2931 or 1350466_._4_._peg_._3475) | -
Dipeptide transport via ABC system (gly-asn) | H2O [cytosol] + ATP [cytosol] + gly-asn-L [extracellular] => ADP [cytosol] + Phosphate [cytosol] + H+ [cytosol] + gly-asn-L [cytosol] | several | 3.A.1.5.- | 1350466_._4_._peg_._3479 or 1350466_._4_._peg_._3477 or 1350466_._4_._peg_._3478 or (1350466_._4_._peg_._2210 or 1350466_._4_._peg_._2231 or 1350466_._4_._peg_._2316 or 1350466_._4_._peg_._2409 or 1350466_._4_._peg_._2410 or 1350466_._4_._peg_._2696 or 1350466_._4_._peg_._2931 or 1350466_._4_._peg_._3475) | -
Potassium uptake | K+ [extracellular] <=> K+ [cytosol] | several | 1.A.1.-.- | 1350466_._4_._peg_._1008 | -
oligopeptide-transporting ATPase | H2O [cytosol] + ATP [cytosol] + Ala-His [extracellular] => ADP [cytosol] + Phosphate [cytosol] + H+ [cytosol] + Ala-His [cytosol] | several | 3.6.3.23, 3.A.1.5.- | 1350466_._4_._peg_._3479 or 1350466_._4_._peg_._3477 or 1350466_._4_._peg_._3478 or (1350466_._4_._peg_._2210 or 1350466_._4_._peg_._2231 or 1350466_._4_._peg_._2316 or 1350466_._4_._peg_._2409 or 1350466_._4_._peg_._2410 or 1350466_._4_._peg_._2696 or 1350466_._4_._peg_._2931 or 1350466_._4_._peg_._3475) | -
thiamine transport via ABC system | H2O [cytosol] + ATP [cytosol] + Thiamin [extracellular] => ADP [cytosol] + Phosphate [cytosol] + H+ [cytosol] + Thiamin [cytosol] | several | 7.6.2.p | 1350466_._4_._peg_._2425 and 1350466_._4_._peg_._2426 | -
CO2 transporter via diffusion | CO2 [extracellular] <=> CO2 [cytosol] | several | - | - | -
spermidine transport via ABC system | H2O [cytosol] + ATP [cytosol] + Spermidine [extracellular] => ADP [cytosol] + Phosphate [cytosol] + H+ [cytosol] + Spermidine [cytosol] | several | 3.6.3.31 | - | -
Menaquinone transport | Menaquinone 7 [extracellular] => Menaquinone 7 [cytosol] | several | - | - | -
L-valine transport in via proton symport | H+ [extracellular] + L-Valine [extracellular] => H+ [cytosol] + L-Valine [cytosol] | several | - | - | -
Pantothenate sodium symporter | PAN [extracellular] + Na+ [extracellular] => PAN [cytosol] + Na+ [cytosol] | several | - | - | -
NMN permease | Nicotinamide ribonucleotide [extracellular] => Nicotinamide ribonucleotide [cytosol] | several | - | - | -
calcium transport in/out via proton antiporter | Ca2+ [extracellular] + H+ [cytosol] => Ca2+ [cytosol] + H+ [extracellular] | several | 2.A.19.-.- | - | -
Octadecanoate transport via proton symport | H+ [extracellular] + ocdca [extracellular] => H+ [cytosol] + ocdca [cytosol] | several | - | - | -
ATP-dependent permease AUS1 | Lanosterol [extracellular] => Lanosterol [cytosol] | several | - | - | -
sulfate transport in via proton symport | Sulfate [extracellular] + H+ [extracellular] => Sulfate [cytosol] + H+ [cytosol] | several | 2.A.53.-.- | - | -
Branched chain amino acid:H+ symporter (Isoleucine) | H+ [extracellular] + L-Isoleucine [extracellular] => H+ [cytosol] + L-Isoleucine [cytosol] | several | - | - | -
chlorideion transport out via diffusion | Cl- [extracellular] => Cl- [cytosol] | several | - | - | -
Heme transport via ABC system | H2O [cytosol] + ATP [cytosol] + Heme [extracellular] => ADP [cytosol] + Phosphate [cytosol] + Heme [cytosol] + H+ [cytosol] | several | - | - | -
folate transport via proton simport | H+ [extracellular] + Folate [extracellular] => H+ [cytosol] + Folate [cytosol] | several | - | - | -
Copper transport via ABC system | H2O [cytosol] + ATP [cytosol] + Cu2+ [extracellular] => ADP [cytosol] + Phosphate [cytosol] + Cu2+ [cytosol] + H+ [cytosol] | several | - | 1350466_._4_._peg_._1681 or 1350466_._4_._peg_._1915 or 1350466_._4_._peg_._1944 | -
Copper-transporting ATPase | H2O [cytosol] + ATP [cytosol] + Cu2+ [cytosol] => ADP [cytosol] + Phosphate [cytosol] + Cu2+ [extracellular] + H+ [cytosol] | several | 3.6.3.-, 3.6.3.4, 3.A.3.-.- | 1350466_._4_._peg_._1681 or 1350466_._4_._peg_._1915 or 1350466_._4_._peg_._1944 | -
Mg2+-importing ATPase | H2O [cytosol] + ATP [cytosol] + Mg [extracellular] => ADP [cytosol] + Phosphate [cytosol] + H+ [cytosol] + Mg [cytosol] | several | 3.6.3.2, 7.2.2.m | - | -
magnesium transport in/out via permease (no H+) | Mg [cytosol] <=> Mg [extracellular] | several | 1.A.35.-.- | 1350466_._4_._peg_._957 | -

Subsystem: Transport